eciML1515 (ecModels, model): Transport (part 1 of 4)
Organism: Escherichia coli str. K-12 substr. MG1655
488 reactions and 215 genes.
The model file names no subsystems; reactions are grouped by the subsystem or pathway that their identifiers have in BiGG, VMH, KEGG or MetaCyc, so a group may be only a fragment of its pathway.

reaction | equation | compartment | EC | gene rule | PMID
DsbA protein reoxidation reaction (aerobic) | Periplasmic protein disulfide isomerase I (reduced) [periplasm] + Ubiquinone-8 [cytosol] => Ubiquinol-8 [cytosol] + Periplasmic protein disulfide isomerase I (oxidized) [periplasm] | several | - | dsbB and dsbA | -
Sucrose transport via PEP:Pyr  (periplasm) (No1) | Phosphoenolpyruvate [cytosol] + Sucrose [periplasm] + 1.2995e-06 prot_P08839 [cytosol] + 1.2995e-06 prot_P0AA04 [cytosol] + 1.2995e-06 prot_P69783 [cytosol] + 1.2995e-06 prot_P77272 [cytosol] => Pyruvate [cytosol] + Sucrose 6-phosphate [cytosol] | several | - | crr and ptsH and ptsI and murP | -
Sulfate transport via ABC system (periplasm) (arm) | ATP [cytosol] + H2O [cytosol] + Sulfate [periplasm] => pmet_SULabcpp [cytosol] | several | - | (cysW and cysU and cysA and cysP) or (modB and modC and modA) or (cysA and cysW and cysU and sbp) | -
Thiosulfate transport via ABC system (periplasm) (arm) | ATP [cytosol] + H2O [cytosol] + Thiosulfate [periplasm] => pmet_TSULabcpp [cytosol] | several | - | (cysW and cysA and cysU and sbp) or (cysA and cysP and cysU and cysW) | -
Superoxide dismutase (No1) | 2 H+ [periplasm] + 2 Superoxide anion [periplasm] + 2.7778e-09 prot_P0AGD1 [cytosol] => O2 [periplasm] + Hydrogen peroxide [periplasm] | several | - | sodC | -
Phytase (periplasm) (No1) | 6 H2O [periplasm] + Myo-Inositol hexakisphosphate [periplasm] + 4.0078e-08 prot_P07102 [cytosol] => Myo-Inositol [periplasm] + 6 Phosphate [periplasm] | several | - | appA | -
Phosphonate hydrogenase (periplasm) (No1) | Phosphonate [periplasm] + H2O [periplasm] + 7.3486e-07 prot_P00634 [cytosol] => Phosphate [periplasm] + Hydrogen [periplasm] | several | - | phoA | -
Nucleoside-triphosphatase (GTP) (periplasm) (No1) | H2O [periplasm] + GTP [periplasm] + 2.4582e-06 prot_P07102 [cytosol] => H+ [periplasm] + GDP [periplasm] + Phosphate [periplasm] | several | - | appA | -
Trehalose transport via PEP:Pyr PTS (periplasm) (No1) | Phosphoenolpyruvate [cytosol] + Trehalose [periplasm] + 1.2995e-06 prot_P08839 [cytosol] + 1.2995e-06 prot_P0AA04 [cytosol] + 1.2995e-06 prot_P69783 [cytosol] + 1.2995e-06 prot_P36672 [cytosol] => Alpha,alpha'-Trehalose 6-phosphate [cytosol] + Pyruvate [cytosol] | several | - | crr and treB and ptsI and ptsH | -
NAD(P) transhydrogenase (periplasm) (No1) | 2 H+ [periplasm] + NADP [cytosol] + NADH [cytosol] + 3.4e-06 prot_P07001 [cytosol] + 3.4e-06 prot_P0AB67 [cytosol] => 2 H+ [cytosol] + NAD+ [cytosol] + NADPH [cytosol] | several | - | pntB and pntA | -
N-Acetyl-D-glucosamine transport via PEP:Pyr PTS  (periplasm) (arm) | Phosphoenolpyruvate [cytosol] + N-Acetyl-D-glucosamine [periplasm] => pmet_ACGAptspp [cytosol] | several | - | (ptsI and crr and ptsH and ptsG) or (ptsH and ptsI and nagE) | -
ATP synthase (four protons for one ATP) (periplasm) (arm) | 4 H+ [periplasm] + ADP [cytosol] + Phosphate [cytosol] => pmet_ATPS4rpp [periplasm] | several | - | (atpI and atpC and atpG and atpH and atpA and atpD and atpB and atpF and atpE) or (atpC and atpG and atpH and atpA and atpD and atpB and atpF and atpE) | -
L-arginine transport via ABC system (periplasm) (arm) | ATP [cytosol] + H2O [cytosol] + L-Arginine [periplasm] => pmet_ARGabcpp [cytosol] | several | - | (hisQ and hisP and argT and hisM) or (artP and artJ and artI and artQ and artM) | -
Hydrogenase (menaquinone8: 2 protons) (periplasm) (No1) | pmet_HYD2pp [cytosol] + 7.8616e-06 prot_P0AAM1 [cytosol] + 7.8616e-06 prot_P0ACD8 [cytosol] + 7.8616e-06 prot_P69739 [cytosol] => 2 H+ [periplasm] + Menaquinol 8 [cytosol] | several | - | hyaB and hyaC and hyaA | -
Nitrate reductase (Menaquinol-8) (periplasm) (No1) | Menaquinol 8 [cytosol] + Nitrate [periplasm] + 1.5949e-06 prot_P0ABL3 [cytosol] + 1.5949e-06 prot_P0ABL5 [cytosol] + 1.5949e-06 prot_P33937 [cytosol] => H2O [periplasm] + Nitrite [periplasm] + Menaquinone 8 [cytosol] | several | - | napA and napB and napC | -
DsbA protein reoxidation reaction (anaerobic) | Periplasmic protein disulfide isomerase I (reduced) [periplasm] + Menaquinone 8 [cytosol] => Periplasmic protein disulfide isomerase I (oxidized) [periplasm] + Menaquinol 8 [cytosol] | several | - | dsbB and dsbA | -
Trimethylamine N-oxide reductase (menaquinol 8) (periplasm) (arm) | H+ [periplasm] + Trimethylamine N-oxide [periplasm] + Menaquinol 8 [cytosol] => pmet_TMAOR1pp [periplasm] | several | - | (torA and torC) or (torZ and torY) | -
Trimethylamine N-oxide reductase (menaquinol 8) (periplasm) (No1) | pmet_TMAOR1pp [periplasm] + 1.0767e-06 prot_P33225 [cytosol] + 1.0767e-06 prot_P33226 [cytosol] => H2O [periplasm] + Trimethylamine [periplasm] + Menaquinone 8 [cytosol] | several | - | torA and torC | -
Formate Dehydrogenase (menaquinone-8) (periplasm) (arm) | 2 H+ [cytosol] + Formate [periplasm] + Menaquinone 8 [cytosol] => pmet_FDH5pp [cytosol] | several | - | (fdnG and fdnI and fdnH) or (fdoH and fdoG and fdoI) | -
Formate Dehydrogenase (menaquinone-8) (periplasm) (No1) | 2.3148e-05 prot_P0AAJ3 [cytosol] + 2.3148e-05 prot_P0AEK7 [cytosol] + 2.3148e-05 prot_P24183 [cytosol] + pmet_FDH5pp [cytosol] => H+ [periplasm] + CO2 [periplasm] + Menaquinol 8 [cytosol] | several | - | fdnG and fdnI and fdnH | -
Dimethyl sulfoxide reductase (Menaquinol 8) (periplasm) (No1) | Dimethyl sulfoxide [periplasm] + Menaquinol 8 [cytosol] + 1.0767e-06 prot_P46923 [cytosol] + 1.0767e-06 prot_P52005 [cytosol] => H2O [periplasm] + Dimethyl sulfide [periplasm] + Menaquinone 8 [cytosol] | several | - | torZ and torY | -
Cytochrome oxidase bd (menaquinol-8: 2 protons) (periplasm) (No1) | 2 H+ [cytosol] + 0.5 O2 [cytosol] + Menaquinol 8 [cytosol] + 8.146e-07 prot_P26458 [cytosol] + 8.146e-07 prot_P26459 [cytosol] => 2 H+ [periplasm] + H2O [cytosol] + Menaquinone 8 [cytosol] | several | - | appC and appB | -
Formate Dehydrogenase (menaquinone-8) (periplasm) (No2) | 2.5322e-07 prot_P0AAJ5 [cytosol] + 2.5322e-07 prot_P0AEL0 [cytosol] + 2.5322e-07 prot_P32176 [cytosol] + pmet_FDH5pp [cytosol] => H+ [periplasm] + CO2 [periplasm] + Menaquinol 8 [cytosol] | several | - | fdoH and fdoG and fdoI | -
Trimethylamine N-oxide reductase (menaquinol 8) (periplasm) (No2) | pmet_TMAOR1pp [periplasm] + 1.0767e-06 prot_P46923 [cytosol] + 1.0767e-06 prot_P52005 [cytosol] => H2O [periplasm] + Trimethylamine [periplasm] + Menaquinone 8 [cytosol] | several | - | torZ and torY | -
Hydrogenase (menaquinone8: 2 protons) (periplasm) (No2) | pmet_HYD2pp [cytosol] + 7.8616e-06 prot_P0AAJ8 [cytosol] + 7.8616e-06 prot_P0ACE0 [cytosol] + 7.8616e-06 prot_P37180 [cytosol] + 7.8616e-06 prot_P69741 [cytosol] => 2 H+ [periplasm] + Menaquinol 8 [cytosol] | several | - | hybC and hybO and hybA and hybB | -
5'-nucleotidase (dGMP) (No1) | pmet_NTD8pp [periplasm] + 2.7503e-06 prot_P0AE22 [cytosol] => Deoxyguanosine [periplasm] + Phosphate [periplasm] | several | - | aphA | -
5'-nucleotidase (dGMP) (No2) | pmet_NTD8pp [periplasm] + 1.8618e-07 prot_P07024 [cytosol] => Deoxyguanosine [periplasm] + Phosphate [periplasm] | several | - | ushA | -
D-fructose transport via PEP:Pyr PTS (periplasm) (No1) | Phosphoenolpyruvate [cytosol] + D-Fructose [periplasm] + 1.2995e-06 prot_P08839 [cytosol] + 1.2995e-06 prot_P0AA04 [cytosol] + 1.2995e-06 prot_P20966 [cytosol] + 1.2995e-06 prot_P69811 [cytosol] => D-Fructose 1-phosphate [cytosol] + Pyruvate [cytosol] | several | - | ptsH and fruA and fruB and ptsI | -
Alpha,alpha-trehalase (periplasm) (No1) | H2O [periplasm] + Trehalose [periplasm] + 1.3959e-06 prot_P13482 [cytosol] => 2 D-Glucose [periplasm] | several | - | treA | -
Glucose dehydrogenase (ubiquinone-8 as acceptor) (periplasm) (arm) | H2O [periplasm] + D-Glucose [periplasm] + Ubiquinone-8 [cytosol] => pmet_GLCDpp [periplasm] | several | - | gcd or yliI | -
Glucose dehydrogenase (ubiquinone-8 as acceptor) (periplasm) (No1) | pmet_GLCDpp [periplasm] + 7.1963e-08 prot_P15877 [cytosol] => H+ [periplasm] + D-Gluconate [periplasm] + Ubiquinol-8 [cytosol] | several | - | gcd | -
Glucose dehydrogenase (ubiquinone-8 as acceptor) (periplasm) (No2) | pmet_GLCDpp [periplasm] + 7.1963e-08 prot_P75804 [cytosol] => H+ [periplasm] + D-Gluconate [periplasm] + Ubiquinol-8 [cytosol] | several | - | yliI | -
D-glucose transport via PEP:Pyr PTS (periplasm) (arm) | Phosphoenolpyruvate [cytosol] + D-Glucose [periplasm] => pmet_GLCptspp [cytosol] | several | - | (malX and ptsH and crr and ptsI) or (ptsG and ptsI and ptsH and crr) or (manZ and ptsH and manY and manX and ptsI) | -
Cytochrome oxidase bd (ubiquinol-8: 2 protons) (periplasm) (No1) | pmet_CYTBDpp [cytosol] + 8.146e-07 prot_P26458 [cytosol] + 8.146e-07 prot_P26459 [cytosol] => 2 H+ [periplasm] + H2O [cytosol] + Ubiquinone-8 [cytosol] | several | - | appC and appB | -
Cytochrome oxidase bd (ubiquinol-8: 2 protons) (periplasm) (No2) | pmet_CYTBDpp [cytosol] + 6.6441e-06 prot_P0ABJ9 [cytosol] + 6.6441e-06 prot_P0ABK2 [cytosol] + 6.6441e-06 prot_P56100 [cytosol] => 2 H+ [periplasm] + H2O [cytosol] + Ubiquinone-8 [cytosol] | several | - | cydB and cydA and cydX | -
Butanesulfonate transport via ABC system (periplasm) (arm) | ATP [cytosol] + Butanesulfonate [periplasm] + H2O [cytosol] => pmet_BUTSO3abcpp [cytosol] | several | - | (ssuC and ssuB and ssuA) or (tauB and tauA and tauC) | -
Cyanide sulfurtransferase (periplasmic) (No1) | Hydrogen cyanide [periplasm] + Thiosulfate [periplasm] + 1.0684e-06 prot_P23857 [cytosol] => Thiocyanate [periplasm] + H+ [periplasm] + Sulfite [periplasm] | several | - | pspE | -
Core oligosaccharide lipid A:hexadecanoate transferase (n-C16:0) (extracellular membrane) (No1) | H+ [extracellular space] + Core oligosaccharide lipid A [extracellular space] + Hexadecanoate (n-C16:0) [extracellular space] + 1.4077e-05 prot_P37001 [cytosol] => Hepta-acylated core oligosaccharide lipid A (E. coli) [extracellular space] + H2O [extracellular space] | several | - | pagP | -
Lipid A transport via ABC system (periplasm) (No1) | KDO(2)-lipid (A) [cytosol] + ATP [cytosol] + H2O [cytosol] + 9.7466e-07 prot_P60752 [cytosol] => H+ [cytosol] + ADP [cytosol] + Phosphate [cytosol] + KDO(2)-lipid (A) [periplasm] | several | - | msbA | -
Phosphoethanolamine transferase (c-C16:1) (No1) | KDO(2)-lipid (A) [periplasm] + Phosphatidylethanolamine [periplasm] + 0.00020886 prot_P37661 [cytosol] => Phosphoethanolamine KDO(2)-lipid (A) [periplasm] + 1,2-Diacyl-sn-glycerol (dihexadec-9-enoyl, n-C16:1) [periplasm] | several | - | eptB | -
Phosphoethanolamine transferase (c-C16:1) (No1) | KDO(2)-lipid (A) [periplasm] + Phosphatidylethanolamine (dioctadec-11-enoyl, n-C18:1) [periplasm] + 0.00020886 prot_P37661 [cytosol] => 1,2-Diacyl-sn-glycerol (dioctadec-11-enoyl, n-C18:1) [periplasm] + Phosphoethanolamine KDO(2)-lipid (A) [periplasm] | several | - | eptB | -
Lipid A:hexadecanoate transferase (n-C16:0) (extracellular membrane) (No1) | H+ [extracellular space] + KDO(2)-lipid (A) [extracellular space] + Hexadecanoate (n-C16:0) [extracellular space] + 1.4077e-05 prot_P37001 [cytosol] => Hepta-acylated KDO(2)-lipid (A) [extracellular space] + H2O [extracellular space] | several | - | pagP | -
Lipid (cold) A transport via ABC system (periplasm) (No1) | ATP [cytosol] + H2O [cytosol] + Cold adapted KDO(2)-lipid (A) [cytosol] + 9.7466e-07 prot_P60752 [cytosol] => H+ [cytosol] + Cold adapted KDO(2)-lipid (A) [periplasm] + ADP [cytosol] + Phosphate [cytosol] | several | - | msbA | -
Enterobacterial common antigen polymerase (periplasm) (No1) | 2 Undecaprenyl-diphospho N-acetylglucosamine-N-acetylmannosaminuronate-N-acetamido-4,6-dideoxy-D-galactose [periplasm] + 3.9683e-06 prot_P0AG00 [cytosol] + 3.9683e-06 prot_P27835 [cytosol] => Undecaprenyl diphosphate [periplasm] + H+ [periplasm] + (enterobacterial common antigen)x2 undecaprenyl-diphosphate [periplasm] | several | - | wzzE and wzyE | -
Enterobacterial common antigen polymerase (periplasm) (No1) | Undecaprenyl-diphospho N-acetylglucosamine-N-acetylmannosaminuronate-N-acetamido-4,6-dideoxy-D-galactose [periplasm] + (enterobacterial common antigen)x2 undecaprenyl-diphosphate [periplasm] + 3.9683e-06 prot_P0AG00 [cytosol] + 3.9683e-06 prot_P27835 [cytosol] => Undecaprenyl diphosphate [periplasm] + H+ [periplasm] + (enterobacterial common antigen)x3 undecaprenyl-diphosphate [periplasm] | several | - | wzzE and wzyE | -
Enterobacterial common antigen polymerase (periplasm) (No1) | (enterobacterial common antigen)x3 undecaprenyl-diphosphate [periplasm] + Undecaprenyl-diphospho N-acetylglucosamine-N-acetylmannosaminuronate-N-acetamido-4,6-dideoxy-D-galactose [periplasm] + 3.9683e-06 prot_P0AG00 [cytosol] + 3.9683e-06 prot_P27835 [cytosol] => (enterobacterial common antigen)x4 undecaprenyl-diphosphate [periplasm] + Undecaprenyl diphosphate [periplasm] + H+ [periplasm] | several | - | wzzE and wzyE | -
Enterobacterial common antigen (x4) O-antigen ligase (periplasm) (No1) | (enterobacterial common antigen)x4 undecaprenyl-diphosphate [periplasm] + Core oligosaccharide lipid A [periplasm] + 3.9683e-06 prot_P27243 [cytosol] => Undecaprenyl diphosphate [periplasm] + H+ [periplasm] + (enterobacterial common antigen)x4 core oligosaccharide lipid A [periplasm] | several | - | waaL | -
Lipid A core kinase (periplasm) (No1) | Undecaprenyl diphosphate [periplasm] + Core oligosaccharide lipid A [periplasm] + 1.3291e-06 prot_P76445 [cytosol] => Core oligosaccharide lipid A diphosphate [periplasm] + Undecaprenyl phosphate [periplasm] | several | - | lpxT | -
Undecaprenyl-diphosphatase (periplasm) (No1) | 3.0864e-05 prot_P0A924 [cytosol] + pmet_UDCPDPpp [periplasm] => H+ [periplasm] + Undecaprenyl phosphate [periplasm] + Phosphate [periplasm] | several | - | pgpB | -
Undecaprenyl-diphosphatase (periplasm) (No2) | 3.0864e-05 prot_P60932 [cytosol] + pmet_UDCPDPpp [periplasm] => H+ [periplasm] + Undecaprenyl phosphate [periplasm] + Phosphate [periplasm] | several | - | bacA | -
Undecaprenyl-diphosphatase (periplasm) (No3) | 3.0864e-05 prot_P75806 [cytosol] + pmet_UDCPDPpp [periplasm] => H+ [periplasm] + Undecaprenyl phosphate [periplasm] + Phosphate [periplasm] | several | - | ybjG | -
Aldose-1-epimerase (No1) | Beta D-Galactose [periplasm] + 1.6835e-08 prot_P0A9C3 [cytosol] => D-Galactose [periplasm] | several | - | galM | -
D-galactose transport via ABC system (periplasm) (arm) | D-Galactose [periplasm] + ATP [cytosol] + H2O [cytosol] => pmet_GALabcpp [periplasm] | several | - | (mglC and mglA and mglB) or (ytfQ and ytfT and ytfR and yjfF) | -
D-galactose transport via ABC system (periplasm) (No1) | pmet_GALabcpp [periplasm] + 9.7466e-07 prot_P0AAG8 [cytosol] + 9.7466e-07 prot_P0AEE5 [cytosol] + 9.7466e-07 prot_P23200 [cytosol] => H+ [cytosol] + ADP [cytosol] + Phosphate [cytosol] + D-Galactose [cytosol] | several | - | mglC and mglA and mglB | -
Copper (Cu +1) ABC transporter (periplasm) (No1) | ATP [cytosol] + H2O [cytosol] + Cu+ [cytosol] + 9.7466e-07 prot_Q59385 [cytosol] => H+ [cytosol] + ADP [cytosol] + Phosphate [cytosol] + Cu+ [periplasm] | several | - | copA | -
Mercury (Hg+2) ABC transporter (periplasm) (No1) | Mercury charged 2 [cytosol] + ATP [cytosol] + H2O [cytosol] + 9.7466e-07 prot_P37617 [cytosol] => H+ [cytosol] + ADP [cytosol] + Phosphate [cytosol] + Mercury charged 2 [periplasm] | several | - | zntA | -
4-(2-Aminoethyl)-1,2-benzenediol:oxygen oxidoreductase(deaminating)(flavin-containing) (No1) | H2O [periplasm] + O2 [periplasm] + Dopamine [periplasm] + 0.0001462 prot_P46883 [cytosol] => Ammonium [periplasm] + 3,4-Dihydroxyphenylacetaldehyde [periplasm] + Hydrogen peroxide [periplasm] | several | - | tynA | -
Tyramine:oxygen oxidoreductase(deaminating)(flavin-containing) (periplasm) (No1) | H2O [periplasm] + O2 [periplasm] + Tyramine [periplasm] + 7.9365e-06 prot_P46883 [cytosol] => Ammonium [periplasm] + Hydrogen peroxide [periplasm] + 4-Hydroxyphenylacetaldehyde [periplasm] | several | - | tynA | -
UDPgalactose pyrophosphohydrolase (No1) | H2O [periplasm] + UDPgalactose [periplasm] + 1.8618e-07 prot_P07024 [cytosol] => Alpha-D-Galactose 1-phosphate [periplasm] + 2 H+ [periplasm] + UMP [periplasm] | several | - | ushA | -
D-galactose 1-phosphatase (No1) | H2O [periplasm] + Alpha-D-Galactose 1-phosphate [periplasm] + 2.3742e-06 prot_P19926 [cytosol] => D-Galactose [periplasm] + Phosphate [periplasm] | several | - | agp | -
UDP-N-acetyl-D-glucosamine pyrophosphohydrolase (periplasm) (No1) | H2O [periplasm] + UDP-N-acetyl-D-glucosamine [periplasm] + 1.8618e-07 prot_P07024 [cytosol] => 2 H+ [periplasm] + N-Acetyl-D-glucosamine 1-phosphate [periplasm] + UMP [periplasm] | several | - | ushA | -
UDP-N-acetyl-D-galactosamine pyrophosphohydrolase (periplasm) (No1) | H2O [periplasm] + UDP-N-acetyl-D-galactosamine [periplasm] + 1.8618e-07 prot_P07024 [cytosol] => 2 H+ [periplasm] + N-Acetyl-D-galactosamine 1-phosphate [periplasm] + UMP [periplasm] | several | - | ushA | -
UDP-D-glucuronate pyrophosphohydrolase (periplasm) (No1) | H2O [periplasm] + UDP-D-glucuronate [periplasm] + 1.8618e-07 prot_P07024 [cytosol] => 2 H+ [periplasm] + D-Glucuronate 1-phosphate [periplasm] + UMP [periplasm] | several | - | ushA | -
Ferroxidase (No1) | pmet_FEROpp [periplasm] + 0.00028417 prot_P36649 [cytosol] => 2 H2O [periplasm] + 4 Fe3+ [periplasm] | several | - | cueO | -
Ferroxidase (No2) | pmet_FEROpp [periplasm] + 0.00028417 prot_P0ABD3 [cytosol] => 2 H2O [periplasm] + 4 Fe3+ [periplasm] | several | - | bfr | -
Isethionate transport via ABC system (periplasm) (arm) | Isethionic acid [periplasm] + ATP [cytosol] + H2O [cytosol] => pmet_ISETACabcpp [periplasm] | several | - | (tauA and tauB and tauC) or (ssuB and ssuC and ssuA) | -
Isethionate transport via ABC system (periplasm) (No1) | 9.7466e-07 prot_Q47537 [cytosol] + 9.7466e-07 prot_Q47538 [cytosol] + 9.7466e-07 prot_Q47539 [cytosol] + pmet_ISETACabcpp [periplasm] => H+ [cytosol] + ADP [cytosol] + Phosphate [cytosol] + Isethionic acid [cytosol] | several | - | tauA and tauB and tauC | -
Isethionate transport via ABC system (periplasm) (No2) | 9.7466e-07 prot_P0AAI1 [cytosol] + 9.7466e-07 prot_P75851 [cytosol] + 9.7466e-07 prot_P75853 [cytosol] + pmet_ISETACabcpp [periplasm] => H+ [cytosol] + ADP [cytosol] + Phosphate [cytosol] + Isethionic acid [cytosol] | several | - | ssuB and ssuC and ssuA | -
B-galactosidase (No1) | H2O [periplasm] + Lactose [periplasm] + 3.1782e-09 prot_P33363 [cytosol] => D-Galactose [periplasm] + D-Glucose [periplasm] | several | - | bglX | -
Glycerophosphodiester phosphodiesterase (Glycerophosphocholine) (No1) | H2O [periplasm] + Sn-Glycero-3-phosphocholine [periplasm] + 8.4175e-05 prot_P09394 [cytosol] => H+ [periplasm] + Choline [periplasm] + Glycerol 3-phosphate [periplasm] | several | - | glpQ | -
Glycerophosphodiester phosphodiesterase (Glycerophosphoinositol) (No1) | H2O [periplasm] + Sn-Glycero-3-phospho-1-inositol [periplasm] + 8.4175e-05 prot_P09394 [cytosol] => H+ [periplasm] + Myo-Inositol [periplasm] + Glycerol 3-phosphate [periplasm] | several | - | glpQ | -
Phospho-L-threonine phosphatase (periplasmic) (No1) | 2.7503e-06 prot_P0AE22 [cytosol] + pmet_PTHRpp [periplasm] => L-Threonine [periplasm] + Phosphate [periplasm] | several | - | aphA | -
Phospho-L-threonine phosphatase (periplasmic) (No2) | 7.3486e-07 prot_P00634 [cytosol] + pmet_PTHRpp [periplasm] => L-Threonine [periplasm] + Phosphate [periplasm] | several | - | phoA | -
N-Acetyl-D-glucosamine(anhydrous)N-Acetylmuramyl-tetrapeptide amidase (periplasm) (No1) | pmet_AGM4PApp [periplasm] + 0.00090941 prot_P63883 [cytosol] => L-alanine-D-glutamate-meso-2,6-diaminoheptanedioate-D-alanine [periplasm] + N-Acetyl-D-glucosamine(anhydrous)N-Acetylmuramic acid [periplasm] | several | - | amiC | -
Tetrapeptide L,D-carboxypeptidase (periplasm) (No1) | H2O [periplasm] + L-alanine-D-glutamate-meso-2,6-diaminoheptanedioate-D-alanine [periplasm] + 1.7361e-06 prot_P0AFV4 [cytosol] => L-alanine-D-glutamate-meso-2,6-diaminoheptanedioate [periplasm] + D-Alanine [periplasm] | several | - | mepS | -
N-Acetyl-D-glucosamine(anhydrous)N-Acetylmuramyl-tetrapeptide amidase (periplasm) (No2) | pmet_AGM4PApp [periplasm] + 0.00090941 prot_P26365 [cytosol] => L-alanine-D-glutamate-meso-2,6-diaminoheptanedioate-D-alanine [periplasm] + N-Acetyl-D-glucosamine(anhydrous)N-Acetylmuramic acid [periplasm] | several | - | amiB | -
N-Acetyl-D-glucosamine(anhydrous)N-Acetylmuramyl-tetrapeptide amidase (periplasm) (No3) | pmet_AGM4PApp [periplasm] + 0.00090941 prot_P36548 [cytosol] => L-alanine-D-glutamate-meso-2,6-diaminoheptanedioate-D-alanine [periplasm] + N-Acetyl-D-glucosamine(anhydrous)N-Acetylmuramic acid [periplasm] | several | - | amiA | -
N-Acetyl-D-glucosamine(anhydrous)N-Acetylmuramyl-tetrapeptide amidase (periplasm) (No4) | pmet_AGM4PApp [periplasm] + 0.00090941 prot_P75820 [cytosol] => L-alanine-D-glutamate-meso-2,6-diaminoheptanedioate-D-alanine [periplasm] + N-Acetyl-D-glucosamine(anhydrous)N-Acetylmuramic acid [periplasm] | several | - | amiD | -
Ribose 5-phosphate phosphatase (No1) | 2.7503e-06 prot_P0AE22 [cytosol] + pmet_R5PPpp [periplasm] => D-Ribose [periplasm] + Phosphate [periplasm] | several | - | aphA | -
D-ribose transport via ABC system (periplasm) (arm) | ATP [cytosol] + D-Ribose [periplasm] + H2O [cytosol] => pmet_RIBabcpp [cytosol] | several | - | (ytfT and ytfQ and ytfR and yjfF) or (rbsC and rbsB and rbsA and rbsD) or (alsB and alsC and alsA) | -
Ribose 5-phosphate phosphatase (No2) | 7.3486e-07 prot_P00634 [cytosol] + pmet_R5PPpp [periplasm] => D-Ribose [periplasm] + Phosphate [periplasm] | several | - | phoA | -
Phospho-L-serine phosphatase (periplasmic) (No1) | 2.7503e-06 prot_P0AE22 [cytosol] + pmet_PSP_Lpp [periplasm] => L-Serine [periplasm] + Phosphate [periplasm] | several | - | aphA | -
Phospho-L-serine phosphatase (periplasmic) (No2) | 7.3486e-07 prot_P00634 [cytosol] + pmet_PSP_Lpp [periplasm] => L-Serine [periplasm] + Phosphate [periplasm] | several | - | phoA | -
Phospho-L-tyrosine phosphatase (periplasmic) (No1) | H2O [periplasm] + Phosphotyrosine [periplasm] + 4.4516e-06 prot_P0AE22 [cytosol] => L-Tyrosine [periplasm] + Phosphate [periplasm] | several | - | aphA | -
Potassium ABC transporter (periplasm) (arm) | ATP [cytosol] + H2O [cytosol] + Potassium [periplasm] => pmet_Kabcpp [cytosol] | several | - | (kdpA and kdpB and kdpC) or (kdpA and kdpC and kdpB and kdpF) | -
Alpha-amylase (periplasm) (No1) | 1,4-alpha-D-glucan [periplasm] + 8.1222e-08 prot_P25718 [cytosol] => Maltohexaose [periplasm] | several | - | malS | -
Fatty-acid-CoA ligase (octanoate transport via vectoral Co-A coupling) (arm) | H+ [periplasm] + ATP [cytosol] + Octanoate (n-C8:0) [periplasm] + Coenzyme A [cytosol] => pmet_FACOAL80t2pp [periplasm] | several | - | fadD or fadK | -
Fatty-acid-CoA ligase (octanoate transport via vectoral Co-A coupling) (No1) | 0.0095785 prot_P69451 [cytosol] + pmet_FACOAL80t2pp [periplasm] => H+ [cytosol] + Octanoyl-CoA (n-C8:0CoA) [cytosol] + Diphosphate [cytosol] + AMP [cytosol] | several | - | fadD | -
Fatty-acid-CoA ligase (octanoate transport via vectoral Co-A coupling) (No2) | 0.0095785 prot_P38135 [cytosol] + pmet_FACOAL80t2pp [periplasm] => H+ [cytosol] + Octanoyl-CoA (n-C8:0CoA) [cytosol] + Diphosphate [cytosol] + AMP [cytosol] | several | - | fadK | -
2-O-alpha-mannosyl-D-glycerate transport via PEP:Pyr PTS (periplasm) (No1) | Phosphoenolpyruvate [cytosol] + 2(alpha-D-Mannosyl)-D-glycerate [periplasm] + 1.2995e-06 prot_P08839 [cytosol] + 1.2995e-06 prot_P0AA04 [cytosol] + 1.2995e-06 prot_P54745 [cytosol] => 2(alpha-D-Mannosyl-6-phosphate)-D-glycerate [cytosol] + Pyruvate [cytosol] | several | - | ptsH and mngA and ptsI | -
2',3'-cyclic-nucleotide phosphodiesterase (UMP) (periplasm) (No1) | H2O [periplasm] + 2',3'-Cyclic UMP [periplasm] + 3.858e-06 prot_P08331 [cytosol] => H+ [periplasm] + 3 UMP [periplasm] | several | - | cpdB | -
2',3'-cyclic-nucleotide phosphodiesterase (CMP) (periplasm) (No1) | H2O [periplasm] + 2',3'-Cyclic CMP [periplasm] + 3.858e-06 prot_P08331 [cytosol] => H+ [periplasm] + 3 CMP [periplasm] | several | - | cpdB | -
2',3'-cyclic-nucleotide phosphodiesterase (GMP) (periplasm) (No1) | H2O [periplasm] + 2',3'-Cyclic GMP [periplasm] + 3.858e-06 prot_P08331 [cytosol] => H+ [periplasm] + Guanosine 3 phosphate [periplasm] | several | - | cpdB | -
Mannitol transport via PEP:Pyr PTS (periplasm) (arm) | Phosphoenolpyruvate [cytosol] + D-Mannitol [periplasm] => pmet_MNLptspp [cytosol] | several | - | (ptsH and mtlA and ptsI) or (ptsH and cmtB and cmtA and ptsI) or (ptsH and srlB and srlA and srlE and ptsI) | -
Fatty-acid-CoA ligase (hexanoate transport via vectoral Co-A coupling) (arm) | H+ [periplasm] + ATP [cytosol] + Hexanoate (n-C6:0) [periplasm] + Coenzyme A [cytosol] => pmet_FACOAL60t2pp [periplasm] | several | - | fadD or fadK | -
Fatty-acid-CoA ligase (hexanoate transport via vectoral Co-A coupling) (No1) | 0.0095785 prot_P69451 [cytosol] + pmet_FACOAL60t2pp [periplasm] => H+ [cytosol] + Diphosphate [cytosol] + Hexanoyl-CoA (n-C6:0CoA) [cytosol] + AMP [cytosol] | several | - | fadD | -
Fatty-acid-CoA ligase (hexanoate transport via vectoral Co-A coupling) (No2) | 0.0095785 prot_P38135 [cytosol] + pmet_FACOAL60t2pp [periplasm] => H+ [cytosol] + Diphosphate [cytosol] + Hexanoyl-CoA (n-C6:0CoA) [cytosol] + AMP [cytosol] | several | - | fadK | -
Putrescine transport via ABC system (periplasm) (arm) | Putrescine [periplasm] + ATP [cytosol] + H2O [cytosol] => pmet_PTRCabcpp [periplasm] | several | - | (potF and potG and potI and potH) or (ydcS and ydcU and ydcT and ydcV) or (potB and potA and potC and potD) | -
L-asparaginase (No1) | H2O [periplasm] + L-Asparagine [periplasm] + 4.9164e-07 prot_P00805 [cytosol] => Ammonium [periplasm] + L-Aspartate [periplasm] | several | - | ansB | -
Glutaminase (No1) | H2O [periplasm] + L-Glutamine [periplasm] + 3.9124e-05 prot_P00805 [cytosol] => Ammonium [periplasm] + L-Glutamate [periplasm] | several | - | ansB | -
Molybdate transport via ABC system (periplasm) (arm) | ATP [cytosol] + Molybdate [periplasm] + H2O [cytosol] => pmet_MOBDabcpp [cytosol] | several | - | (modB and modC and modA) or (cysA and cysW and cysU and sbp) or (cysP and cysA and cysW and cysU) | -
5'-nucleotidase (XMP) (No1) | 2.7503e-06 prot_P0AE22 [cytosol] + pmet_NTD10pp [periplasm] => Xanthosine [periplasm] + Phosphate [periplasm] | several | - | aphA | -
5'-nucleotidase (XMP) (No2) | 1.8618e-07 prot_P07024 [cytosol] + pmet_NTD10pp [periplasm] => Xanthosine [periplasm] + Phosphate [periplasm] | several | - | ushA | -
5'-nucleotidase (dUMP) (No1) | 1.8618e-07 prot_P07024 [cytosol] + pmet_NTD1pp [periplasm] => Deoxyuridine [periplasm] + Phosphate [periplasm] | several | - | ushA | -
5'-nucleotidase (dUMP) (No2) | 2.7503e-06 prot_P0AE22 [cytosol] + pmet_NTD1pp [periplasm] => Deoxyuridine [periplasm] + Phosphate [periplasm] | several | - | aphA | -
5'-nucleotidase (UMP) (No1) | 2.7503e-06 prot_P0AE22 [cytosol] + pmet_NTD2pp [periplasm] => Uridine [periplasm] + Phosphate [periplasm] | several | - | aphA | -
5'-nucleotidase (UMP) (No2) | 1.8618e-07 prot_P07024 [cytosol] + pmet_NTD2pp [periplasm] => Uridine [periplasm] + Phosphate [periplasm] | several | - | ushA | -
5'-nucleotidase (UMP) (No3) | 7.3486e-07 prot_P00634 [cytosol] + pmet_NTD2pp [periplasm] => Uridine [periplasm] + Phosphate [periplasm] | several | - | phoA | -
5'-nucleotidase (dCMP) (No1) | 1.8618e-07 prot_P07024 [cytosol] + pmet_NTD3pp [periplasm] => Deoxycytidine [periplasm] + Phosphate [periplasm] | several | - | ushA | -
5'-nucleotidase (dCMP) (No2) | 2.7503e-06 prot_P0AE22 [cytosol] + pmet_NTD3pp [periplasm] => Deoxycytidine [periplasm] + Phosphate [periplasm] | several | - | aphA | -
5'-nucleotidase (CMP) (No1) | 1.8618e-07 prot_P07024 [cytosol] + pmet_NTD4pp [periplasm] => Cytidine [periplasm] + Phosphate [periplasm] | several | - | ushA | -
5'-nucleotidase (CMP) (No2) | 2.7503e-06 prot_P0AE22 [cytosol] + pmet_NTD4pp [periplasm] => Cytidine [periplasm] + Phosphate [periplasm] | several | - | aphA | -
5'-nucleotidase (CMP) (No3) | 7.3486e-07 prot_P00634 [cytosol] + pmet_NTD4pp [periplasm] => Cytidine [periplasm] + Phosphate [periplasm] | several | - | phoA | -
5'-nucleotidase (dTMP) (No1) | 2.7503e-06 prot_P0AE22 [cytosol] + pmet_NTD5pp [periplasm] => Thymidine [periplasm] + Phosphate [periplasm] | several | - | aphA | -
5'-nucleotidase (dTMP) (No2) | 1.8618e-07 prot_P07024 [cytosol] + pmet_NTD5pp [periplasm] => Thymidine [periplasm] + Phosphate [periplasm] | several | - | ushA | -
5'-nucleotidase (dAMP) (No1) | 1.8618e-07 prot_P07024 [cytosol] + pmet_NTD6pp [periplasm] => Phosphate [periplasm] + Deoxyadenosine [periplasm] | several | - | ushA | -
5'-nucleotidase (dAMP) (No2) | 2.7503e-06 prot_P0AE22 [cytosol] + pmet_NTD6pp [periplasm] => Phosphate [periplasm] + Deoxyadenosine [periplasm] | several | - | aphA | -
5'-nucleotidase (AMP) (No1) | 1.8618e-07 prot_P07024 [cytosol] + pmet_NTD7pp [periplasm] => Adenosine [periplasm] + Phosphate [periplasm] | several | - | ushA | -
5'-nucleotidase (AMP) (No2) | 2.7503e-06 prot_P0AE22 [cytosol] + pmet_NTD7pp [periplasm] => Adenosine [periplasm] + Phosphate [periplasm] | several | - | aphA | -
5'-nucleotidase (AMP) (No3) | 7.3486e-07 prot_P00634 [cytosol] + pmet_NTD7pp [periplasm] => Adenosine [periplasm] + Phosphate [periplasm] | several | - | phoA | -
5'-nucleotidase (GMP) (No1) | 1.8618e-07 prot_P07024 [cytosol] + pmet_NTD9pp [periplasm] => Guanosine [periplasm] + Phosphate [periplasm] | several | - | ushA | -
5'-nucleotidase (GMP) (No2) | 2.7503e-06 prot_P0AE22 [cytosol] + pmet_NTD9pp [periplasm] => Guanosine [periplasm] + Phosphate [periplasm] | several | - | aphA | -
5'-nucleotidase (GMP) (No3) | 7.3486e-07 prot_P00634 [cytosol] + pmet_NTD9pp [periplasm] => Guanosine [periplasm] + Phosphate [periplasm] | several | - | phoA | -
Phenethylamine oxidase (No1) | Phenethylamine [periplasm] + H2O [periplasm] + O2 [periplasm] + 0.00024802 prot_P46883 [cytosol] => Ammonium [periplasm] + Phenylacetaldehyde [periplasm] + Hydrogen peroxide [periplasm] | several | - | tynA | -
Arginine decarboxylase (No1) | H+ [periplasm] + L-Arginine [periplasm] + 2.5253e-05 prot_P21170 [cytosol] => Agmatine [periplasm] + CO2 [periplasm] | several | - | speA | -
Fatty-acid-CoA ligase (decanoate transport via vectoral Co-A coupling) (arm) | H+ [periplasm] + ATP [cytosol] + Coenzyme A [cytosol] + Decanoate (n-C10:0) [periplasm] => pmet_FACOAL100t2pp [periplasm] | several | - | fadD or fadK | -
Fatty-acid-CoA ligase (decanoate transport via vectoral Co-A coupling) (No1) | 0.0095785 prot_P69451 [cytosol] + pmet_FACOAL100t2pp [periplasm] => H+ [cytosol] + Diphosphate [cytosol] + Decanoyl-CoA (n-C10:0CoA) [cytosol] + AMP [cytosol] | several | - | fadD | -
Fatty-acid-CoA ligase (decanoate transport via vectoral Co-A coupling) (No2) | 0.0095785 prot_P38135 [cytosol] + pmet_FACOAL100t2pp [periplasm] => H+ [cytosol] + Diphosphate [cytosol] + Decanoyl-CoA (n-C10:0CoA) [cytosol] + AMP [cytosol] | several | - | fadK | -
O16 antigen polymerase (periplasm) (No1) | 2 O16 antigen undecaprenyl diphosphate [periplasm] + 3.9683e-06 prot_P37748 [cytosol] + 3.9683e-06 prot_P76372 [cytosol] => Undecaprenyl diphosphate [periplasm] + H+ [periplasm] + (O16 antigen)x2 undecaprenyl diphosphate [periplasm] | several | - | wzzB and wbbH | -
O16 antigen polymerase (periplasm) (No1) | O16 antigen undecaprenyl diphosphate [periplasm] + (O16 antigen)x2 undecaprenyl diphosphate [periplasm] + 3.9683e-06 prot_P37748 [cytosol] + 3.9683e-06 prot_P76372 [cytosol] => Undecaprenyl diphosphate [periplasm] + H+ [periplasm] + (O16 antigen)x3 undecaprenyl diphosphate [periplasm] | several | - | wzzB and wbbH | -
O16 antigen polymerase (periplasm) (No1) | O16 antigen undecaprenyl diphosphate [periplasm] + (O16 antigen)x3 undecaprenyl diphosphate [periplasm] + 3.9683e-06 prot_P37748 [cytosol] + 3.9683e-06 prot_P76372 [cytosol] => Undecaprenyl diphosphate [periplasm] + H+ [periplasm] + (O16 antigen)x4 undecaprenyl diphosphate [periplasm] | several | - | wzzB and wbbH | -
O16 anitgen (x4) ligase (periplasm) (No1) | (O16 antigen)x4 undecaprenyl diphosphate [periplasm] + Core oligosaccharide lipid A [periplasm] + 3.9683e-06 prot_P27243 [cytosol] => Undecaprenyl diphosphate [periplasm] + H+ [periplasm] + (O16 antigen)x4 core oligosaccharide lipid A [periplasm] | several | - | waaL | -
Glycerophosphodiester phosphodiesterase (Glycerophosphoserine) (No1) | H2O [periplasm] + Glycerophosphoserine [periplasm] + 9.9206e-05 prot_P09394 [cytosol] => H+ [periplasm] + L-Serine [periplasm] + Glycerol 3-phosphate [periplasm] | several | - | glpQ | -
Copper (Cu+2) ABC transporter (periplasm) (No1) | ATP [cytosol] + Copper [cytosol] + H2O [cytosol] + 9.7466e-07 prot_P37617 [cytosol] => Copper [periplasm] + H+ [cytosol] + ADP [cytosol] + Phosphate [cytosol] | several | - | zntA | -
Cobalt (Co+2) ABC transporter (periplasm) (No1) | ATP [cytosol] + Co2+ [cytosol] + H2O [cytosol] + 9.7466e-07 prot_P37617 [cytosol] => H+ [cytosol] + ADP [cytosol] + Phosphate [cytosol] + Co2+ [periplasm] | several | - | zntA | -
Nickle (Ni+2) ABC transporter (periplasm) (No1) | Nickel [cytosol] + ATP [cytosol] + H2O [cytosol] + 9.7466e-07 prot_P37617 [cytosol] => H+ [cytosol] + ADP [cytosol] + Phosphate [cytosol] + Nickel [periplasm] | several | - | zntA | -
Nickel transport via ABC system (uptake, periplasm) (arm) | ATP [cytosol] + Nickel [periplasm] + H2O [cytosol] => pmet_NI2uabcpp [cytosol] | several | - | (nikE and nikA and nikD and nikB and nikC) or mgtA | -
Magnesium (Mg+2) ABC transporter (ubtake, periplasm) (No1) | ATP [cytosol] + Magnesium [periplasm] + H2O [cytosol] + 0.0013118 prot_P0ABB8 [cytosol] => H+ [cytosol] + Magnesium [cytosol] + ADP [cytosol] + Phosphate [cytosol] | several | - | mgtA | -